Fatty acid metabolism - Escherichia coli O6:K2:H1 CFT073 (UPEC)
KEGG pathway ecc01212
Organism: Escherichia coli O6:K2:H1 CFT073 (UPEC) (Prokaryotes > Bacteria > Enterobacteria > Escherichia)
The steps and any description are KEGG's general ones. This genome's genes are matched to them by orthology.
Class: Pathway map

Fatty acid biosynthesis, elongation (module M00083, complete in this genome)
1) Acetyl-[acyl-carrier protein] + Malonyl-[acyl-carrier protein] => Acetoacetyl-[acp]. Acetyl-[acyl-carrier protein] + Malonyl-[acyl-carrier protein] <=> Acetoacetyl-[acp] + CO2 + Acyl-carrier protein (R04355, EC 2.3.1.179, 2.3.1.41). Catalysed by 3-oxoacyl-[acyl-carrier-protein] synthase I: c1189, fabB (c2869); 3-oxoacyl-[acyl-carrier-protein] synthase II: c1186, fabF (c1365).
2) Acetoacetyl-[acp] => (3R)-3-Hydroxybutanoyl-[acyl-carrier protein]. (3R)-3-Hydroxybutanoyl-[acyl-carrier protein] + NADP+ <=> Acetoacetyl-[acp] + NADPH + H+ (R04533, EC 1.1.1.100). Catalysed by 3-oxoacyl-[acyl-carrier protein] reductase: c1187.
3) (3R)-3-Hydroxybutanoyl-[acyl-carrier protein] => But-2-enoyl-[acyl-carrier protein]. (3R)-3-Hydroxybutanoyl-[acyl-carrier protein] <=> But-2-enoyl-[acyl-carrier protein] + H2O (R04428, EC 4.2.1.59). Catalysed by 3-hydroxyacyl-[acyl-carrier protein] dehydratase / trans-2-decenoyl-[acyl-carrier protein] isomerase: fabA (c1090); 3-hydroxyacyl-[acyl-carrier-protein] dehydratase: fabZ (c0217).
4) But-2-enoyl-[acyl-carrier protein] => Butyryl-[acp]. Butyryl-[acp] + NAD+ <=> But-2-enoyl-[acyl-carrier protein] + NADH + H+ (R04429, EC 1.3.1.9). Catalysed by enoyl-[acyl-carrier protein] reductase I: fabI (c1759). Alternatively: Butyryl-[acp] + NADP+ <=> But-2-enoyl-[acyl-carrier protein] + NADPH + H+ (R04430, EC 1.3.1.10). Catalysed by enoyl-[acyl-carrier protein] reductase I: fabI.
5) Butyryl-[acp] + Malonyl-[acyl-carrier protein] => 3-Oxohexanoyl-[acp]. Butyryl-[acp] + Malonyl-[acyl-carrier protein] <=> 3-Oxohexanoyl-[acp] + CO2 + Acyl-carrier protein (R04952, EC 2.3.1.179, 2.3.1.41). Catalysed by 3-oxoacyl-[acyl-carrier-protein] synthase I: c1189, fabB; 3-oxoacyl-[acyl-carrier-protein] synthase II: c1186, fabF.
6) 3-Oxohexanoyl-[acp] => (3R)-3-Hydroxyhexanoyl-[acyl-carrier protein]. (3R)-3-Hydroxyhexanoyl-[acyl-carrier protein] + NADP+ <=> 3-Oxohexanoyl-[acp] + NADPH + H+ (R04953, EC 1.1.1.100). Catalysed by 3-oxoacyl-[acyl-carrier protein] reductase: c1187.
7) (3R)-3-Hydroxyhexanoyl-[acyl-carrier protein] => trans-Hex-2-enoyl-[acp]. (3R)-3-Hydroxyhexanoyl-[acyl-carrier protein] <=> trans-Hex-2-enoyl-[acp] + H2O (R04954, EC 4.2.1.59). Catalysed by 3-hydroxyacyl-[acyl-carrier protein] dehydratase / trans-2-decenoyl-[acyl-carrier protein] isomerase: fabA; 3-hydroxyacyl-[acyl-carrier-protein] dehydratase: fabZ.
8) trans-Hex-2-enoyl-[acp] => Hexanoyl-[acp]. Hexanoyl-[acp] + NAD+ <=> trans-Hex-2-enoyl-[acp] + NADH + H+ (R04955, EC 1.3.1.9). Catalysed by enoyl-[acyl-carrier protein] reductase I: fabI. Alternatively: Hexanoyl-[acp] + NADP+ <=> trans-Hex-2-enoyl-[acp] + NADPH + H+ (R04956, EC 1.3.1.10). Catalysed by enoyl-[acyl-carrier protein] reductase I: fabI.
9) Hexanoyl-[acp] + Malonyl-[acyl-carrier protein] => 3-Oxooctanoyl-[acp]. Hexanoyl-[acp] + Malonyl-[acyl-carrier protein] <=> 3-Oxooctanoyl-[acp] + CO2 + Acyl-carrier protein (R04957, EC 2.3.1.179, 2.3.1.41). Catalysed by 3-oxoacyl-[acyl-carrier-protein] synthase I: c1189, fabB; 3-oxoacyl-[acyl-carrier-protein] synthase II: c1186, fabF.
10) 3-Oxooctanoyl-[acp] => (3R)-3-Hydroxyoctanoyl-[acyl-carrier protein]. (3R)-3-Hydroxyoctanoyl-[acyl-carrier protein] + NADP+ <=> 3-Oxooctanoyl-[acp] + NADPH + H+ (R04536, EC 1.1.1.100). Catalysed by 3-oxoacyl-[acyl-carrier protein] reductase: c1187.
11) (3R)-3-Hydroxyoctanoyl-[acyl-carrier protein] => trans-Oct-2-enoyl-[acp]. (3R)-3-Hydroxyoctanoyl-[acyl-carrier protein] <=> trans-Oct-2-enoyl-[acp] + H2O (R04537, EC 4.2.1.59). Catalysed by 3-hydroxyacyl-[acyl-carrier protein] dehydratase / trans-2-decenoyl-[acyl-carrier protein] isomerase: fabA; 3-hydroxyacyl-[acyl-carrier-protein] dehydratase: fabZ.
12) trans-Oct-2-enoyl-[acp] => Octanoyl-[acp]. Octanoyl-[acp] + NAD+ <=> trans-Oct-2-enoyl-[acp] + NADH + H+ (R04958, EC 1.3.1.9). Catalysed by enoyl-[acyl-carrier protein] reductase I: fabI. Alternatively: Octanoyl-[acp] + NADP+ <=> trans-Oct-2-enoyl-[acp] + NADPH + H+ (R04959, EC 1.3.1.10). Catalysed by enoyl-[acyl-carrier protein] reductase I: fabI.
13) Octanoyl-[acp] + Malonyl-[acyl-carrier protein] => 3-Oxodecanoyl-[acp]. Octanoyl-[acp] + Malonyl-[acyl-carrier protein] <=> 3-Oxodecanoyl-[acp] + CO2 + Acyl-carrier protein (R04960, EC 2.3.1.179, 2.3.1.41). Catalysed by 3-oxoacyl-[acyl-carrier-protein] synthase I: c1189, fabB; 3-oxoacyl-[acyl-carrier-protein] synthase II: c1186, fabF.
14) 3-Oxodecanoyl-[acp] => (3R)-3-Hydroxydecanoyl-[acyl-carrier protein]. (3R)-3-Hydroxydecanoyl-[acyl-carrier protein] + NADP+ <=> 3-Oxodecanoyl-[acp] + NADPH (R04534, EC 1.1.1.100). Catalysed by 3-oxoacyl-[acyl-carrier protein] reductase: c1187.
15) (3R)-3-Hydroxydecanoyl-[acyl-carrier protein] => trans-Dec-2-enoyl-[acp]. (3R)-3-Hydroxydecanoyl-[acyl-carrier protein] <=> trans-Dec-2-enoyl-[acp] + H2O (R04535, EC 4.2.1.59). Catalysed by 3-hydroxyacyl-[acyl-carrier protein] dehydratase / trans-2-decenoyl-[acyl-carrier protein] isomerase: fabA; 3-hydroxyacyl-[acyl-carrier-protein] dehydratase: fabZ.
16) trans-Dec-2-enoyl-[acp] => Decanoyl-[acp]. Decanoyl-[acp] + NAD+ <=> trans-Dec-2-enoyl-[acp] + NADH + H+ (R04961, EC 1.3.1.9). Catalysed by enoyl-[acyl-carrier protein] reductase I: fabI. Alternatively: Decanoyl-[acp] + NADP+ <=> trans-Dec-2-enoyl-[acp] + NADPH + H+ (R04962, EC 1.3.1.10). Catalysed by enoyl-[acyl-carrier protein] reductase I: fabI.
17) Decanoyl-[acp] + Malonyl-[acyl-carrier protein] => 3-Oxododecanoyl-[acp]. Decanoyl-[acp] + Malonyl-[acyl-carrier protein] <=> 3-Oxododecanoyl-[acp] + CO2 + Acyl-carrier protein (R04963, EC 2.3.1.179, 2.3.1.41). Catalysed by 3-oxoacyl-[acyl-carrier-protein] synthase I: c1189, fabB; 3-oxoacyl-[acyl-carrier-protein] synthase II: c1186, fabF.
18) 3-Oxododecanoyl-[acp] => (3R)-3-Hydroxydodecanoyl-[acyl-carrier protein]. (3R)-3-Hydroxydodecanoyl-[acyl-carrier protein] + NADP+ <=> 3-Oxododecanoyl-[acp] + NADPH + H+ (R04964, EC 1.1.1.100). Catalysed by 3-oxoacyl-[acyl-carrier protein] reductase: c1187.
19) (3R)-3-Hydroxydodecanoyl-[acyl-carrier protein] => trans-Dodec-2-enoyl-[acp]. (3R)-3-Hydroxydodecanoyl-[acyl-carrier protein] <=> trans-Dodec-2-enoyl-[acp] + H2O (R04965, EC 4.2.1.59). Catalysed by 3-hydroxyacyl-[acyl-carrier protein] dehydratase / trans-2-decenoyl-[acyl-carrier protein] isomerase: fabA; 3-hydroxyacyl-[acyl-carrier-protein] dehydratase: fabZ.
20) trans-Dodec-2-enoyl-[acp] => Dodecanoyl-[acyl-carrier protein]. Dodecanoyl-[acyl-carrier protein] + NAD+ <=> trans-Dodec-2-enoyl-[acp] + NADH + H+ (R04724, EC 1.3.1.9). Catalysed by enoyl-[acyl-carrier protein] reductase I: fabI. Alternatively: Dodecanoyl-[acyl-carrier protein] + NADP+ <=> trans-Dodec-2-enoyl-[acp] + NADPH + H+ (R04725, EC 1.3.1.10). Catalysed by enoyl-[acyl-carrier protein] reductase I: fabI.
21) Dodecanoyl-[acyl-carrier protein] + Malonyl-[acyl-carrier protein] => 3-Oxotetradecanoyl-[acp]. Dodecanoyl-[acyl-carrier protein] + Malonyl-[acyl-carrier protein] <=> 3-Oxotetradecanoyl-[acp] + CO2 + Acyl-carrier protein (R04726, EC 2.3.1.179, 2.3.1.41). Catalysed by 3-oxoacyl-[acyl-carrier-protein] synthase I: c1189, fabB; 3-oxoacyl-[acyl-carrier-protein] synthase II: c1186, fabF.
22) 3-Oxotetradecanoyl-[acp] => (3R)-3-Hydroxytetradecanoyl-[acyl-carrier protein]. (3R)-3-Hydroxytetradecanoyl-[acyl-carrier protein] + NADP+ <=> 3-Oxotetradecanoyl-[acp] + NADPH + H+ (R04566, EC 1.1.1.100). Catalysed by 3-oxoacyl-[acyl-carrier protein] reductase: c1187.
23) (3R)-3-Hydroxytetradecanoyl-[acyl-carrier protein] => trans-Tetradec-2-enoyl-[acp]. (3R)-3-Hydroxytetradecanoyl-[acyl-carrier protein] <=> trans-Tetradec-2-enoyl-[acp] + H2O (R04568, EC 4.2.1.59). Catalysed by 3-hydroxyacyl-[acyl-carrier protein] dehydratase / trans-2-decenoyl-[acyl-carrier protein] isomerase: fabA; 3-hydroxyacyl-[acyl-carrier-protein] dehydratase: fabZ.
24) trans-Tetradec-2-enoyl-[acp] => Tetradecanoyl-[acp]. Tetradecanoyl-[acp] + NAD+ <=> trans-Tetradec-2-enoyl-[acp] + NADH + H+ (R04966, EC 1.3.1.9). Catalysed by enoyl-[acyl-carrier protein] reductase I: fabI. Alternatively: Tetradecanoyl-[acp] + NADP+ <=> trans-Tetradec-2-enoyl-[acp] + NADPH + H+ (R04967, EC 1.3.1.10). Catalysed by enoyl-[acyl-carrier protein] reductase I: fabI.
25) Tetradecanoyl-[acp] + Malonyl-[acyl-carrier protein] => 3-Oxohexadecanoyl-[acp]. Tetradecanoyl-[acp] + Malonyl-[acyl-carrier protein] <=> 3-Oxohexadecanoyl-[acp] + CO2 + Acyl-carrier protein (R04968, EC 2.3.1.179, 2.3.1.41). Catalysed by 3-oxoacyl-[acyl-carrier-protein] synthase I: c1189, fabB; 3-oxoacyl-[acyl-carrier-protein] synthase II: c1186, fabF.
26) 3-Oxohexadecanoyl-[acp] => (3R)-3-Hydroxypalmitoyl-[acyl-carrier protein]. (3R)-3-Hydroxypalmitoyl-[acyl-carrier protein] + NADP+ <=> 3-Oxohexadecanoyl-[acp] + NADPH + H+ (R04543, EC 1.1.1.100). Catalysed by 3-oxoacyl-[acyl-carrier protein] reductase: c1187.
27) (3R)-3-Hydroxypalmitoyl-[acyl-carrier protein] => trans-Hexadec-2-enoyl-[acp]. (3R)-3-Hydroxypalmitoyl-[acyl-carrier protein] <=> trans-Hexadec-2-enoyl-[acp] + H2O (R04544, EC 4.2.1.59). Catalysed by 3-hydroxyacyl-[acyl-carrier protein] dehydratase / trans-2-decenoyl-[acyl-carrier protein] isomerase: fabA; 3-hydroxyacyl-[acyl-carrier-protein] dehydratase: fabZ.
28) trans-Hexadec-2-enoyl-[acp] => Hexadecanoyl-[acp]. Hexadecanoyl-[acp] + NAD+ <=> trans-Hexadec-2-enoyl-[acp] + NADH + H+ (R04969, EC 1.3.1.9). Catalysed by enoyl-[acyl-carrier protein] reductase I: fabI. Alternatively: Hexadecanoyl-[acp] + NADP+ <=> trans-Hexadec-2-enoyl-[acp] + NADPH + H+ (R04970, EC 1.3.1.10). Catalysed by enoyl-[acyl-carrier protein] reductase I: fabI.

beta-Oxidation (module M00087, complete in this genome)
1) Palmitoyl-CoA => trans-Hexadec-2-enoyl-CoA. Palmitoyl-CoA + FAD <=> trans-Hexadec-2-enoyl-CoA + FADH2 (R01279, EC 1.3.99.-). Catalysed by acyl-CoA dehydrogenase: yafH (c0371).
2) trans-Hexadec-2-enoyl-CoA <=> (S)-3-Hydroxyhexadecanoyl-CoA. (S)-3-Hydroxyhexadecanoyl-CoA <=> trans-Hexadec-2-enoyl-CoA + H2O (R04738, EC 4.2.1.17). Catalysed by 3-hydroxyacyl-CoA dehydrogenase / enoyl-CoA hydratase / 3-hydroxybutyryl-CoA epimerase: c2886; 3-hydroxyacyl-CoA dehydrogenase / enoyl-CoA hydratase / 3-hydroxybutyryl-CoA epimerase / enoyl-CoA isomerase: fadB (c4793).
3) (S)-3-Hydroxyhexadecanoyl-CoA <=> 3-Oxopalmitoyl-CoA. (S)-3-Hydroxyhexadecanoyl-CoA + NAD+ <=> 3-Oxopalmitoyl-CoA + NADH + H+ (R04737, EC 1.1.1.35). Catalysed by 3-hydroxyacyl-CoA dehydrogenase / enoyl-CoA hydratase / 3-hydroxybutyryl-CoA epimerase: c2886; 3-hydroxyacyl-CoA dehydrogenase / enoyl-CoA hydratase / 3-hydroxybutyryl-CoA epimerase / enoyl-CoA isomerase: fadB.
4) 3-Oxopalmitoyl-CoA <=> Tetradecanoyl-CoA + Acetyl-CoA. Tetradecanoyl-CoA + Acetyl-CoA <=> CoA + 3-Oxopalmitoyl-CoA (R03991, EC 2.3.1.16). Catalysed by acetyl-CoA acyltransferase: c2887, fadA (c4792).
5) Tetradecanoyl-CoA => trans-Tetradec-2-enoyl-CoA. Tetradecanoyl-CoA + FAD <=> trans-Tetradec-2-enoyl-CoA + FADH2 (R03990, EC 1.3.99.-). Catalysed by acyl-CoA dehydrogenase: yafH.
6) trans-Tetradec-2-enoyl-CoA <=> (S)-3-Hydroxytetradecanoyl-CoA. (S)-3-Hydroxytetradecanoyl-CoA <=> trans-Tetradec-2-enoyl-CoA + H2O (R04740, EC 4.2.1.17). Catalysed by 3-hydroxyacyl-CoA dehydrogenase / enoyl-CoA hydratase / 3-hydroxybutyryl-CoA epimerase: c2886; 3-hydroxyacyl-CoA dehydrogenase / enoyl-CoA hydratase / 3-hydroxybutyryl-CoA epimerase / enoyl-CoA isomerase: fadB.
7) (S)-3-Hydroxytetradecanoyl-CoA <=> 3-Oxotetradecanoyl-CoA. (S)-3-Hydroxytetradecanoyl-CoA + NAD+ <=> 3-Oxotetradecanoyl-CoA + NADH (R04739, EC 1.1.1.35). Catalysed by 3-hydroxyacyl-CoA dehydrogenase / enoyl-CoA hydratase / 3-hydroxybutyryl-CoA epimerase: c2886; 3-hydroxyacyl-CoA dehydrogenase / enoyl-CoA hydratase / 3-hydroxybutyryl-CoA epimerase / enoyl-CoA isomerase: fadB.
8) 3-Oxotetradecanoyl-CoA <=> Lauroyl-CoA + Acetyl-CoA. Lauroyl-CoA + Acetyl-CoA <=> CoA + 3-Oxotetradecanoyl-CoA (R03858, EC 2.3.1.16). Catalysed by acetyl-CoA acyltransferase: c2887, fadA.
9) Lauroyl-CoA => 2-trans-Dodecenoyl-CoA. Lauroyl-CoA + FAD <=> 2-trans-Dodecenoyl-CoA + FADH2 (R03857, EC 1.3.99.-). Catalysed by acyl-CoA dehydrogenase: yafH.
10) 2-trans-Dodecenoyl-CoA <=> (S)-3-Hydroxydodecanoyl-CoA. (S)-3-Hydroxydodecanoyl-CoA <=> 2-trans-Dodecenoyl-CoA + H2O (R04170, EC 4.2.1.17). Catalysed by 3-hydroxyacyl-CoA dehydrogenase / enoyl-CoA hydratase / 3-hydroxybutyryl-CoA epimerase: c2886; 3-hydroxyacyl-CoA dehydrogenase / enoyl-CoA hydratase / 3-hydroxybutyryl-CoA epimerase / enoyl-CoA isomerase: fadB.
11) (S)-3-Hydroxydodecanoyl-CoA <=> 3-Oxododecanoyl-CoA. (S)-3-Hydroxydodecanoyl-CoA + NAD+ <=> 3-Oxododecanoyl-CoA + NADH + H+ (R04741, EC 1.1.1.35). Catalysed by 3-hydroxyacyl-CoA dehydrogenase / enoyl-CoA hydratase / 3-hydroxybutyryl-CoA epimerase: c2886; 3-hydroxyacyl-CoA dehydrogenase / enoyl-CoA hydratase / 3-hydroxybutyryl-CoA epimerase / enoyl-CoA isomerase: fadB.
12) 3-Oxododecanoyl-CoA <=> Decanoyl-CoA + Acetyl-CoA. Decanoyl-CoA + Acetyl-CoA <=> CoA + 3-Oxododecanoyl-CoA (R04742, EC 2.3.1.16). Catalysed by acetyl-CoA acyltransferase: c2887, fadA.
13) Decanoyl-CoA => trans-Dec-2-enoyl-CoA. Decanoyl-CoA + FAD <=> trans-Dec-2-enoyl-CoA + FADH2 (R04754, EC 1.3.99.-). Catalysed by acyl-CoA dehydrogenase: yafH.
14) trans-Dec-2-enoyl-CoA <=> (S)-Hydroxydecanoyl-CoA. (S)-Hydroxydecanoyl-CoA <=> trans-Dec-2-enoyl-CoA + H2O (R04744, EC 4.2.1.17). Catalysed by 3-hydroxyacyl-CoA dehydrogenase / enoyl-CoA hydratase / 3-hydroxybutyryl-CoA epimerase: c2886; 3-hydroxyacyl-CoA dehydrogenase / enoyl-CoA hydratase / 3-hydroxybutyryl-CoA epimerase / enoyl-CoA isomerase: fadB.
15) (S)-Hydroxydecanoyl-CoA <=> 3-Oxodecanoyl-CoA. Reaction R04743. No gene is listed for this step.
16) 3-Oxodecanoyl-CoA <=> Octanoyl-CoA + Acetyl-CoA. Octanoyl-CoA + Acetyl-CoA <=> CoA + 3-Oxodecanoyl-CoA (R03778, EC 2.3.1.16). Catalysed by acetyl-CoA acyltransferase: c2887, fadA.
17) Octanoyl-CoA => trans-Oct-2-enoyl-CoA. Octanoyl-CoA + FAD <=> trans-Oct-2-enoyl-CoA + FADH2 (R03777, EC 1.3.99.-). Catalysed by acyl-CoA dehydrogenase: yafH.
18) trans-Oct-2-enoyl-CoA <=> (S)-3-Hydroxyoctanoyl-CoA. (S)-3-Hydroxyoctanoyl-CoA <=> trans-Oct-2-enoyl-CoA + H2O (R04746, EC 4.2.1.17). Catalysed by 3-hydroxyacyl-CoA dehydrogenase / enoyl-CoA hydratase / 3-hydroxybutyryl-CoA epimerase: c2886; 3-hydroxyacyl-CoA dehydrogenase / enoyl-CoA hydratase / 3-hydroxybutyryl-CoA epimerase / enoyl-CoA isomerase: fadB.
19) (S)-3-Hydroxyoctanoyl-CoA <=> 3-Oxooctanoyl-CoA. (S)-3-Hydroxyoctanoyl-CoA + NAD+ <=> 3-Oxooctanoyl-CoA + NADH + H+ (R04745, EC 1.1.1.35). Catalysed by 3-hydroxyacyl-CoA dehydrogenase / enoyl-CoA hydratase / 3-hydroxybutyryl-CoA epimerase: c2886; 3-hydroxyacyl-CoA dehydrogenase / enoyl-CoA hydratase / 3-hydroxybutyryl-CoA epimerase / enoyl-CoA isomerase: fadB.
20) 3-Oxooctanoyl-CoA <=> Hexanoyl-CoA + Acetyl-CoA. Hexanoyl-CoA + Acetyl-CoA <=> CoA + 3-Oxooctanoyl-CoA (R04747, EC 2.3.1.16). Catalysed by acetyl-CoA acyltransferase: c2887, fadA.
21) Hexanoyl-CoA => trans-Hex-2-enoyl-CoA. Hexanoyl-CoA + FAD <=> trans-Hex-2-enoyl-CoA + FADH2 (R04751, EC 1.3.99.-). Catalysed by acyl-CoA dehydrogenase: yafH.
22) trans-Hex-2-enoyl-CoA <=> (S)-Hydroxyhexanoyl-CoA. (S)-Hydroxyhexanoyl-CoA <=> trans-Hex-2-enoyl-CoA + H2O (R04749, EC 4.2.1.17). Catalysed by 3-hydroxyacyl-CoA dehydrogenase / enoyl-CoA hydratase / 3-hydroxybutyryl-CoA epimerase: c2886; 3-hydroxyacyl-CoA dehydrogenase / enoyl-CoA hydratase / 3-hydroxybutyryl-CoA epimerase / enoyl-CoA isomerase: fadB.
23) (S)-Hydroxyhexanoyl-CoA <=> 3-Oxohexanoyl-CoA. (S)-Hydroxyhexanoyl-CoA + NAD+ <=> 3-Oxohexanoyl-CoA + NADH + H+ (R04748, EC 1.1.1.35). Catalysed by 3-hydroxyacyl-CoA dehydrogenase / enoyl-CoA hydratase / 3-hydroxybutyryl-CoA epimerase: c2886; 3-hydroxyacyl-CoA dehydrogenase / enoyl-CoA hydratase / 3-hydroxybutyryl-CoA epimerase / enoyl-CoA isomerase: fadB.
24) 3-Oxohexanoyl-CoA <=> Butanoyl-CoA + Acetyl-CoA. Acetyl-CoA + Butanoyl-CoA <=> CoA + 3-Oxohexanoyl-CoA (R01177, EC 2.3.1.16, 2.3.1.9). Catalysed by acetyl-CoA C-acetyltransferase: atoB (c2767), yqeF (c3441); acetyl-CoA acyltransferase: c2887, fadA.
25) Butanoyl-CoA <=> Crotonoyl-CoA. Butanoyl-CoA + FAD <=> FADH2 + Crotonoyl-CoA (R01175, EC 1.3.99.-). Catalysed by acyl-CoA dehydrogenase: yafH.
26) Crotonoyl-CoA <=> (S)-3-Hydroxybutanoyl-CoA. (S)-3-Hydroxybutanoyl-CoA <=> Crotonoyl-CoA + H2O (R03026, EC 4.2.1.17). Catalysed by 3-hydroxyacyl-CoA dehydrogenase / enoyl-CoA hydratase / 3-hydroxybutyryl-CoA epimerase: c2886; 3-hydroxyacyl-CoA dehydrogenase / enoyl-CoA hydratase / 3-hydroxybutyryl-CoA epimerase / enoyl-CoA isomerase: fadB.
27) (S)-3-Hydroxybutanoyl-CoA <=> Acetoacetyl-CoA. (S)-3-Hydroxybutanoyl-CoA + NAD+ <=> Acetoacetyl-CoA + NADH + H+ (R01975, EC 1.1.1.35). Catalysed by 3-hydroxyacyl-CoA dehydrogenase / enoyl-CoA hydratase / 3-hydroxybutyryl-CoA epimerase: c2886; 3-hydroxyacyl-CoA dehydrogenase / enoyl-CoA hydratase / 3-hydroxybutyryl-CoA epimerase / enoyl-CoA isomerase: fadB.
28) Acetoacetyl-CoA <=> Acetyl-CoA. 2 Acetyl-CoA <=> CoA + Acetoacetyl-CoA (R00238, EC 2.3.1.16, 2.3.1.9). Catalysed by acetyl-CoA C-acetyltransferase: atoB, yqeF; acetyl-CoA acyltransferase: c2887, fadA.

Fatty acid biosynthesis, initiation (module M00082, complete in this genome)
1) Acetyl-CoA => Malonyl-CoA. ATP + Acetyl-CoA + HCO3- <=> ADP + Orthophosphate + Malonyl-CoA (R00742, EC 6.4.1.2). Catalysed by acetyl-CoA carboxylase, biotin carboxylase subunit: accC (c4012); acetyl-CoA carboxylase carboxyl transferase subunit alpha: accA (c0223); acetyl-CoA carboxylase carboxyl transferase subunit beta: accD (c2861); acetyl-CoA carboxylase biotin carboxyl carrier protein: accB (c4011).
2) Malonyl-CoA => Malonyl-[acyl-carrier protein]. Malonyl-CoA + Acyl-carrier protein <=> CoA + Malonyl-[acyl-carrier protein] (R01626, EC 2.3.1.39). Catalysed by [acyl-carrier-protein] S-malonyltransferase: fabD (c1361).
3) From the substrate of step 1: Acetyl-CoA => Acetyl-[acyl-carrier protein]. Reaction R01624. No gene is listed for this step.
4) Acetyl-[acyl-carrier protein] + Malonyl-[acyl-carrier protein] => Acetoacetyl-[acp]. Reaction R04355 (c1189, fabB, c1186, fabF), as in step 1 of module M00083.
- Alternative to steps 3-4: Acetyl-CoA + Malonyl-[acyl-carrier protein] => Acetoacetyl-[acp]. Acetyl-CoA + Malonyl-[acyl-carrier protein] <=> Acetoacetyl-[acp] + CoA + CO2 (R10707, EC 2.3.1.180). Catalysed by 3-oxoacyl-[acyl-carrier-protein] synthase III: fabH (c1360), c1689.

Further reactions
- Hexadecanoic acid => Palmitoyl-CoA. ATP + Hexadecanoic acid + CoA <=> AMP + Palmitoyl-CoA + Diphosphate (R01280, EC 6.2.1.3). Catalysed by long-chain-fatty-acid---CoA ligase: fadD (c2209).
- Hexadecanoyl-[acp] => 3-Oxostearoyl-[acp]. Hexadecanoyl-[acp] + Malonyl-[acyl-carrier protein] <=> 3-Oxostearoyl-[acp] + Acyl-carrier protein + CO2 (R07762, EC 2.3.1.179, 2.3.1.41). Catalysed by 3-oxoacyl-[acyl-carrier-protein] synthase I: c1189, fabB; 3-oxoacyl-[acyl-carrier-protein] synthase II: c1186, fabF.
- 3-Oxostearoyl-[acp] => (3R)-3-Hydroxyoctadecanoyl-[acyl-carrier protein]. 3-Oxostearoyl-[acp] + NADPH + H+ <=> (3R)-3-Hydroxyoctadecanoyl-[acyl-carrier protein] + NADP+ (R07763, EC 1.1.1.100). Catalysed by 3-oxoacyl-[acyl-carrier protein] reductase: c1187.
- (3R)-3-Hydroxyoctadecanoyl-[acyl-carrier protein] => (2E)-Octadecenoyl-[acp]. (3R)-3-Hydroxyoctadecanoyl-[acyl-carrier protein] <=> (2E)-Octadecenoyl-[acp] + H2O (R07764, EC 2.3.1.-, 4.2.1.-). Catalysed by 3-hydroxyacyl-[acyl-carrier-protein] dehydratase: fabZ.
- (2E)-Octadecenoyl-[acp] => Octadecanoyl-[acyl-carrier protein]. (2E)-Octadecenoyl-[acp] + NADH + H+ <=> Octadecanoyl-[acyl-carrier protein] + NAD+ (R07765, EC 1.3.1.9). Catalysed by enoyl-[acyl-carrier protein] reductase I: fabI.

Modules complete in this genome
- beta-Oxidation, acyl-CoA synthesis (M00086)
- Fatty acid biosynthesis, initiation (M00082)
- Fatty acid biosynthesis, elongation (M00083)
- beta-Oxidation (M00087)

Related pathways
- Citrate cycle (TCA cycle)
